One subsystem of Gut microbiome atlas model msp_1052, a genome-scale metabolic model of Bacteroidales bacterium 52 46 (metagenomic species pangenome msp_1052): 17 reactions.
The model file names no subsystems; reactions are grouped by the subsystem or pathway that their identifiers have in BiGG, VMH, KEGG or MetaCyc, so a group may be only a fragment of its pathway.

reaction | equation | compartment | EC | gene rule | PMID
L-Tyrosine:tRNA(Tyr) ligase (AMP-forming) | ATP + H+ + L-Tyrosine + tRNA(Tyr) → PPi + AMP + L-Tyrosyl-tRNA(Tyr) | cytosol | 6.1.1.1 | - | -
L-Alanine:tRNA(Ala) ligase (AMP-forming) | ATP + L-Alanine + H+ + tRNA(Ala) → PPi + AMP + L-Alanyl-tRNA | cytosol | 6.1.1.7 | - | -
L-Arginine:tRNA(Arg) ligase (AMP-forming) | ATP + L-Arginine + H+ + tRNA(Arg) → PPi + AMP + L-Arginyl-tRNA | cytosol | 6.1.1.19 | - | -
L-Asparagine:tRNA(Asn) ligase (AMP-forming) | ATP + H+ + L-Asparagine + tRNA(Asn) → PPi + AMP + Asn-tRNA(Asn) | cytosol | 6.1.1.22 | - | -
L-Cysteine:tRNA(Cys) ligase (AMP-forming) | ATP + H+ + L-Cysteine + tRNA(Cys) → PPi + AMP + L-Cysteinyl-tRNA(Cys) | cytosol | 6.1.1.16 | - | -
Glycine:tRNA(Gly) ligase (AMP-forming) | ATP + Glycine + H+ + tRNA(Gly) → PPi + AMP + Glycyl-tRNA(Gly) | cytosol | 6.1.1.14 | - | -
L-Histidine:tRNA(His) ligase (AMP-forming) | ATP + H+ + L-Histidine + tRNA(His) → PPi + AMP + L-Histidyl-tRNA(His) | cytosol | 6.1.1.21 | - | -
L-Isoleucine:tRNA(Ile) ligase (AMP-forming) | ATP + H+ + L-Isoleucine + tRNA(Ile) → PPi + AMP + L-Isoleucyl-tRNA(Ile) | cytosol | 6.1.1.5 | - | -
L-Leucine:tRNA(Leu) ligase (AMP-forming) | ATP + H+ + L-Leucine + tRNA(Leu) → PPi + AMP + L-Leucyl-tRNA | cytosol | 6.1.1.4 | - | -
L-Methionine:tRNAMet ligase (AMP-forming) | ATP + L-Methionine + H+ + tRNA(Met) → PPi + AMP + L-Methionyl-tRNA | cytosol | 6.1.1.10 | - | -
L-Phenylalanine:tRNA(Ala) ligase (AMP-forming) | ATP + L-Phenylalanine + H+ + tRNA(Phe) → PPi + AMP + L-Phenylalanyl-tRNA(Phe) | cytosol | 6.1.1.20 | - | -
L-Proline:tRNA(Pro) ligase (AMP-forming) | ATP + H+ + L-Proline + tRNA(Pro) → PPi + AMP + L-Prolyl-tRNA(Pro) | cytosol | 6.1.1.15 | - | -
L-Serine:tRNA(Ser) ligase (AMP-forming) | ATP + L-Serine + tRNA(Ser) → PPi + AMP + L-Seryl-tRNA(Ser) | cytosol | 6.1.1.11 | - | -
L-Threonine:tRNA(Thr) ligase (AMP-forming) | ATP + L-Threonine + tRNA(Thr) → PPi + AMP + L-Threonyl-tRNA(Thr) | cytosol | 6.1.1.3 | - | -
L-Tryptophan -tRNA(Trp) ligase (AMP-forming) | ATP + L-Tryptophan + H+ + tRNA(Trp) → PPi + AMP + L-Tryptophanyl-tRNA(Trp) | cytosol | 6.1.1.2 | - | -
L-Valine:tRNAVal ligase (AMP-forming) | ATP + H+ + L-Valine + tRNA(Val) → PPi + AMP + L-Valyl-tRNA(Val) | cytosol | 6.1.1.9 | - | -
L-Aspartate:tRNA(Asp) ligase (AMP-forming) | ATP + L-Aspartate + H+ + tRNA(Asp) → PPi + AMP + L-Aspartyl-tRNA(Asp) | cytosol | 6.1.1.12, 6.1.1.23 | - | -

Subsystem: Aminoacyl-tRNA biosynthesis